A KEGG organism pathway
Organism: Sorangium cellulosum So ce56 (Prokaryotes > Bacteria > Myxococcota > Sorangium)
The steps and any description are KEGG's general ones. This genome's genes are matched to them by orthology.

## Reaction sequence 1
1. beta-D-Glucose 6-phosphate => D-Glucono-1,5-lactone 6-phosphate. beta-D-Glucose 6-phosphate + NADP+ <=> D-Glucono-1,5-lactone 6-phosphate + NADPH + H+ (R02736, EC 1.1.1.363, 1.1.1.49). Catalysed by glucose-6-phosphate 1-dehydrogenase: zwf1 (sce4355), zwf2 (sce7012). Alternatively: beta-D-Glucose 6-phosphate + NAD+ <=> D-Glucono-1,5-lactone 6-phosphate + NADH + H+ (R10907, EC 1.1.1.363). Catalysed by glucose-6-phosphate 1-dehydrogenase: zwf1, zwf2.
2. D-Glucono-1,5-lactone 6-phosphate => 6-Phospho-D-gluconate. D-Glucono-1,5-lactone 6-phosphate + H2O <=> 6-Phospho-D-gluconate (R02035, EC 3.1.1.31). Catalysed by 6-phosphogluconolactonase: pgl (sce4353); 6-phosphogluconolactonase: sce6056.
3. 6-Phospho-D-gluconate => D-Ribulose 5-phosphate. 6-Phospho-D-gluconate + NADP+ <=> D-Ribulose 5-phosphate + CO2 + NADPH + H+ (R01528, EC 1.1.1.44). Catalysed by 6-phosphogluconate dehydrogenase: gnd1 (sce3546), gnd2 (sce6035). Alternatively: 6-Phospho-D-gluconate + NAD+ <=> D-Ribulose 5-phosphate + CO2 + NADH + H+ (R10221, EC 1.1.1.343). Catalysed by 6-phosphogluconate dehydrogenase: gnd1, gnd2.
4. D-Ribulose 5-phosphate <=> D-Xylulose 5-phosphate (R01529, EC 5.1.3.1). Catalysed by ribulose-phosphate 3-epimerase: rpe (sce8189).
5. From the product of step 3: D-Ribulose 5-phosphate <=> D-Ribose 5-phosphate. D-Ribose 5-phosphate <=> D-Ribulose 5-phosphate (R01056, EC 5.3.1.6). Catalysed by ribose 5-phosphate isomerase A: rpiA (sce1758).
6. D-Ribose 5-phosphate + D-Xylulose 5-phosphate <=> Sedoheptulose 7-phosphate + D-Glyceraldehyde 3-phosphate. Sedoheptulose 7-phosphate + D-Glyceraldehyde 3-phosphate <=> D-Ribose 5-phosphate + D-Xylulose 5-phosphate (R01641, EC 2.2.1.1). Catalysed by transketolase: tkt1 (sce3987), tkt2 (sce8467).
7. Sedoheptulose 7-phosphate + D-Glyceraldehyde 3-phosphate <=> D-Erythrose 4-phosphate + D-Fructose 6-phosphate (R08575, EC 2.2.1.2). Catalysed by transaldolase: tal2 (sce0029), tal1 (sce1460), sce3599.
8. D-Erythrose 4-phosphate + D-Xylulose 5-phosphate <=> D-Fructose 6-phosphate + D-Glyceraldehyde 3-phosphate. D-Fructose 6-phosphate + D-Glyceraldehyde 3-phosphate <=> D-Erythrose 4-phosphate + D-Xylulose 5-phosphate (R01067, EC 2.2.1.1). Catalysed by transketolase: tkt1, tkt2.
9. D-Fructose 6-phosphate <=> alpha-D-Glucose 6-phosphate. alpha-D-Glucose 6-phosphate <=> D-Fructose 6-phosphate (R13199, EC 5.3.1.9). Catalysed by glucose-6-phosphate isomerase: pgi (sce5669).
10. alpha-D-Glucose 6-phosphate <=> beta-D-Glucose 6-phosphate (R02739, EC 5.3.1.9). Catalysed by glucose-6-phosphate isomerase: pgi.

## Reaction sequence 2
1. alpha-D-Glucose => alpha-D-Glucose 6-phosphate. ATP + alpha-D-Glucose <=> ADP + alpha-D-Glucose 6-phosphate (R01786, EC 2.7.1.1, 2.7.1.2). Catalysed by hexokinase: hxk (sce6033); glucokinase: glk (sce4351). Alternatively: Polyphosphate + alpha-D-Glucose <=> Polyphosphate + alpha-D-Glucose 6-phosphate (R02189, EC 2.7.1.63). Catalysed by polyphosphate glucokinase: ppgK (sce0674).
2. alpha-D-Glucose 6-phosphate <=> D-Fructose 6-phosphate. Reaction R13199 (pgi), as in step 9 of reaction sequence 1.
3. D-Fructose 6-phosphate => D-Fructose 1,6-bisphosphate. ATP + D-Fructose 6-phosphate <=> ADP + D-Fructose 1,6-bisphosphate (R00756, EC 2.7.1.11). Catalysed by 6-phosphofructokinase 1: pfp (sce2257); ATP-dependent phosphofructokinase / diphosphate-dependent phosphofructokinase: pfk (sce5865).
4. D-Fructose 1,6-bisphosphate <=> Glycerone phosphate + D-Glyceraldehyde 3-phosphate (R01068, EC 4.1.2.13). Catalysed by fructose-bisphosphate aldolase, class II: fba1 (sce1923); fructose-bisphosphate aldolase, class I: fba2 (sce2579).
5. Glycerone phosphate <=> D-Glyceraldehyde 3-phosphate. D-Glyceraldehyde 3-phosphate <=> Glycerone phosphate (R01015, EC 5.3.1.1). Catalysed by triosephosphate isomerase (TIM): tpi (sce7348).
6. D-Glyceraldehyde 3-phosphate <=> 3-Phospho-D-glyceroyl phosphate. D-Glyceraldehyde 3-phosphate + Orthophosphate + NAD+ <=> 3-Phospho-D-glyceroyl phosphate + NADH + H+ (R01061, EC 1.2.1.12). Catalysed by glyceraldehyde 3-phosphate dehydrogenase (phosphorylating): gap (sce7350).
7. 3-Phospho-D-glyceroyl phosphate <=> 3-Phospho-D-glycerate. ATP + 3-Phospho-D-glycerate <=> ADP + 3-Phospho-D-glyceroyl phosphate (R01512, EC 2.7.2.3). Catalysed by phosphoglycerate kinase: pgk (sce7349).
8. 3-Phospho-D-glycerate <=> 2-Phospho-D-glycerate. 2-Phospho-D-glycerate <=> 3-Phospho-D-glycerate (R01518, EC 5.4.2.12). Catalysed by 2,3-bisphosphoglycerate-independent phosphoglycerate mutase: pgm1 (sce1044), pgm2 (sce4502).
9. 2-Phospho-D-glycerate <=> Phosphoenolpyruvate. 2-Phospho-D-glycerate <=> Phosphoenolpyruvate + H2O (R00658, EC 4.2.1.11). Catalysed by enolase 1/2/3: eno (sce7698).
10. Phosphoenolpyruvate => Pyruvate. ATP + Pyruvate <=> ADP + Phosphoenolpyruvate (R00200, EC 2.7.1.40). Catalysed by pyruvate kinase: pyk (sce4540), sce5197.

## Reaction sequence 3
1. Acetyl-CoA + Oxaloacetate <=> Citrate. Citrate + CoA <=> Acetyl-CoA + H2O + Oxaloacetate (R00351, EC 2.3.3.1). Catalysed by citrate synthase: sce1736, cis1 (sce1738), cis2 (sce8281).
2. Citrate => Isocitrate. Citrate <=> cis-Aconitate + H2O (R01325, EC 4.2.1.3). Catalysed by aconitate hydratase: aco (sce3926), acnA (sce8137). Then: Isocitrate <=> cis-Aconitate + H2O (R01900, EC 4.2.1.3). Catalysed by aconitate hydratase: aco, acnA. Alternatively: Citrate <=> Isocitrate (R01324, EC 4.2.1.3). Catalysed by aconitate hydratase: aco, acnA.
3. Isocitrate => 2-Oxoglutarate. Isocitrate + NADP+ <=> Oxalosuccinate + NADPH + H+ (R01899, EC 1.1.1.42). Catalysed by isocitrate dehydrogenase: icd2 (sce6818). Then: Oxalosuccinate <=> 2-Oxoglutarate + CO2 (R00268, EC 1.1.1.42). Catalysed by isocitrate dehydrogenase: icd2. Alternatively: Isocitrate + NADP+ <=> 2-Oxoglutarate + CO2 + NADPH + H+ (R00267, EC 1.1.1.42). Catalysed by isocitrate dehydrogenase: icd2. Alternatively: Isocitrate + NAD+ <=> 2-Oxoglutarate + CO2 + NADH + H+ (R00709, EC 1.1.1.41). Catalysed by isocitrate dehydrogenase (NAD+): icd1 (sce5773), leuB2 (sce6432).
4. 2-Oxoglutarate + Enzyme N6-(lipoyl)lysine => [Dihydrolipoyllysine-residue succinyltransferase] S-succinyldihydrolipoyllysine. 2-Oxoglutarate + Thiamin diphosphate <=> 3-Carboxy-1-hydroxypropyl-ThPP + CO2 (R00621, EC 1.2.4.2). Catalysed by 2-oxoglutarate dehydrogenase E1 component: sucA (sce5670). Then: 3-Carboxy-1-hydroxypropyl-ThPP + Enzyme N6-(lipoyl)lysine <=> [Dihydrolipoyllysine-residue succinyltransferase] S-succinyldihydrolipoyllysine + Thiamin diphosphate (R03316, EC 1.2.4.2). Catalysed by 2-oxoglutarate dehydrogenase E1 component: sucA. Alternatively: 2-Oxoglutarate + Enzyme N6-(lipoyl)lysine <=> [Dihydrolipoyllysine-residue succinyltransferase] S-succinyldihydrolipoyllysine + CO2 (R01700, EC 1.2.4.2). Catalysed by 2-oxoglutarate dehydrogenase E1 component: sucA.
5. [Dihydrolipoyllysine-residue succinyltransferase] S-succinyldihydrolipoyllysine => Succinyl-CoA + Enzyme N6-(dihydrolipoyl)lysine. Succinyl-CoA + Enzyme N6-(dihydrolipoyl)lysine <=> CoA + [Dihydrolipoyllysine-residue succinyltransferase] S-succinyldihydrolipoyllysine (R02570, EC 2.3.1.61). Catalysed by 2-oxoglutarate dehydrogenase E2 component (dihydrolipoamide succinyltransferase): aceF2 (sce6586).
6. Enzyme N6-(dihydrolipoyl)lysine => Enzyme N6-(lipoyl)lysine. Enzyme N6-(dihydrolipoyl)lysine + NAD+ <=> Enzyme N6-(lipoyl)lysine + NADH + H+ (R07618, EC 1.8.1.4). Catalysed by dihydrolipoyl dehydrogenase: pdhD (sce8000).
7. Succinyl-CoA <=> Succinate. ATP + Succinate + CoA <=> ADP + Orthophosphate + Succinyl-CoA (R00405, EC 6.2.1.5). Catalysed by succinyl-CoA synthetase alpha subunit: sucD (sce9141); succinyl-CoA synthetase beta subunit: sucC (sce9142).
8. Succinate <=> Fumarate. Quinone + Succinate <=> Hydroquinone + Fumarate (R02164, EC 1.3.5.1). Catalysed by succinate dehydrogenase flavoprotein subunit: sdhA1 (sce6554), sdhA2 (sce8308); succinate dehydrogenase iron-sulfur subunit: sdhB1 (sce6555), sdhB2 (sce8309); succinate dehydrogenase cytochrome b subunit: sdhC1 (sce6553), sdhC2 (sce8307).
9. Fumarate <=> (S)-Malate. (S)-Malate <=> Fumarate + H2O (R01082, EC 4.2.1.2). Catalysed by fumarate hydratase, class I: sce0357; fumarate hydratase, class II: fumC1 (sce9115), fumC2 (sce9130).
10. (S)-Malate <=> Oxaloacetate. (S)-Malate + NAD+ <=> Oxaloacetate + NADH + H+ (R00342, EC 1.1.1.37). Catalysed by malate dehydrogenase: mdh (sce1050).

## Reaction sequence 4
1. Acetyl-CoA + Oxaloacetate <=> Citrate. Reaction R00351 (sce1736, cis1, cis2), as in step 1 of reaction sequence 3.
2. Citrate => cis-Aconitate. Reaction R01325 (aco, acnA), as in step 2 of reaction sequence 3.
3. cis-Aconitate => Isocitrate. Reaction R01900 (aco, acnA), as in step 2 of reaction sequence 3.
4. Isocitrate => Glyoxylate. Isocitrate <=> Succinate + Glyoxylate (R00479, EC 4.1.3.1). Catalysed by isocitrate/methylisocitrate lyase: aceA (sce8726).
5. Acetyl-CoA + Glyoxylate <=> (S)-Malate. (S)-Malate + CoA <=> Acetyl-CoA + H2O + Glyoxylate (R00472, EC 2.3.3.9). Catalysed by malate synthase: aceB (sce8725).
6. (S)-Malate <=> Oxaloacetate. Reaction R00342 (mdh), as in step 10 of reaction sequence 3.

## Reaction sequence 5
1. Glycine + Lipoylprotein <=> [Protein]-S8-aminomethyldihydrolipoyllysine + CO2 (R03425, EC 1.4.4.2). Catalysed by glycine cleavage system P protein (glycine dehydrogenase) subunit 1: gcvP1 (sce2012); glycine cleavage system P protein (glycine dehydrogenase) subunit 2: gcvP2 (sce9164).
2. [Protein]-S8-aminomethyldihydrolipoyllysine + Tetrahydrofolate <=> Dihydrolipoylprotein + 5,10-Methylenetetrahydrofolate + Ammonia (R04125, EC 2.1.2.10). Catalysed by glycine cleavage system T protein (aminomethyltransferase): gcvT1 (sce2014).
3. Dihydrolipoylprotein => Lipoylprotein. Dihydrolipoylprotein + NAD+ <=> Lipoylprotein + NADH + H+ (R03815, EC 1.8.1.4). Catalysed by dihydrolipoyl dehydrogenase: pdhD.
4. From the substrate of step 2: Glycine + Tetrahydrofolate => Ammonia + 5,10-Methylenetetrahydrofolate. Glycine + Tetrahydrofolate + NAD+ <=> 5,10-Methylenetetrahydrofolate + Ammonia + CO2 + NADH + H+ (R01221, EC 1.4.1.27). Catalysed by glycine cleavage system P protein (glycine dehydrogenase) subunit 1: gcvP1; glycine cleavage system P protein (glycine dehydrogenase) subunit 2: gcvP2; dihydrolipoyl dehydrogenase: pdhD; glycine cleavage system T protein (aminomethyltransferase): gcvT1; glycine cleavage system H protein: sce2013.

## Reaction sequence 6
1. 3-Phospho-D-glycerate => 3-Phosphonooxypyruvate. 3-Phospho-D-glycerate + NAD+ <=> 3-Phosphonooxypyruvate + NADH + H+ (R01513, EC 1.1.1.95). Catalysed by D-3-phosphoglycerate dehydrogenase / 2-oxoglutarate reductase: sce1526, serA1 (sce4153), serA2 (sce5802).
2. 3-Phosphonooxypyruvate => O-Phospho-L-serine. O-Phospho-L-serine + 2-Oxoglutarate <=> 3-Phosphonooxypyruvate + L-Glutamate (R04173, EC 2.6.1.52). Catalysed by phosphoserine aminotransferase: serC (sce4397).
3. O-Phospho-L-serine => L-Serine. O-Phospho-L-serine + H2O <=> L-Serine + Orthophosphate (R00582, EC 3.1.3.3). Catalysed by phosphoserine phosphatase: serB (sce0663).

## Reaction sequence 7
1. L-Serine => O-Acetyl-L-serine. L-Serine + Acetyl-CoA <=> O-Acetyl-L-serine + CoA (R00586, EC 2.3.1.30). Catalysed by serine O-acetyltransferase: srpH1 (sce3526), srpH2 (sce4640), sce5074, sce7326.
2. O-Acetyl-L-serine + Hydrogen sulfide => L-Cysteine. O-Acetyl-L-serine + Hydrogen sulfide <=> L-Cysteine + Acetate (R00897, EC 2.5.1.47). Catalysed by cysteine synthase: cysK2 (sce3525), cysK3 (sce4641), cysK4 (sce4786), cysK6 (sce5757), cysK7 (sce7375).

## Reaction sequence 8
1. (S)-Malate <=> Pyruvate + CO2. (S)-Malate + NADP+ <=> Pyruvate + CO2 + NADPH + H+ (R00216, EC 1.1.1.40). Catalysed by malate dehydrogenase (oxaloacetate-decarboxylating)(NADP+): maeB2 (sce9116).
2. Pyruvate => Phosphoenolpyruvate. ATP + Pyruvate + Orthophosphate <=> AMP + Phosphoenolpyruvate + Diphosphate (R00206, EC 2.7.9.1). Catalysed by pyruvate, orthophosphate dikinase: ppdK (sce7543).

## Reaction sequence 9 (genes listed for only part of it)
1. CO2 + D-Ribulose 1,5-bisphosphate => 3-Phospho-D-glycerate. Reaction R00024. No gene is listed for this step.
2. 3-Phospho-D-glycerate <=> 3-Phospho-D-glyceroyl phosphate. Reaction R01512 (pgk), as in step 7 of reaction sequence 2.
3. 3-Phospho-D-glyceroyl phosphate <=> D-Glyceraldehyde 3-phosphate. Reaction R01061 (gap), as in step 6 of reaction sequence 2.
4. D-Glyceraldehyde 3-phosphate <=> Glycerone phosphate. Reaction R01015 (tpi), as in step 5 of reaction sequence 2.
5. D-Glyceraldehyde 3-phosphate + Glycerone phosphate <=> D-Fructose 1,6-bisphosphate. Reaction R01068 (fba1, fba2), as in step 4 of reaction sequence 2.
6. D-Fructose 1,6-bisphosphate => D-Fructose 6-phosphate. D-Fructose 1,6-bisphosphate + H2O <=> D-Fructose 6-phosphate + Orthophosphate (R00762, EC 3.1.3.11). Catalysed by fructose-1,6-bisphosphatase I: fbp2 (sce2578).
7. D-Fructose 6-phosphate + D-Glyceraldehyde 3-phosphate <=> D-Erythrose 4-phosphate + D-Xylulose 5-phosphate. Reaction R01067 (tkt1, tkt2), as in step 8 of reaction sequence 1.
8. D-Erythrose 4-phosphate + Glycerone phosphate => Sedoheptulose 1,7-bisphosphate. Sedoheptulose 1,7-bisphosphate <=> Glycerone phosphate + D-Erythrose 4-phosphate (R01829, EC 4.1.2.13). Catalysed by fructose-bisphosphate aldolase, class II: fba1; fructose-bisphosphate aldolase, class I: fba2.
9. From the product of step 7: D-Erythrose 4-phosphate + D-Fructose 6-phosphate <=> Sedoheptulose 7-phosphate + D-Glyceraldehyde 3-phosphate. Reaction R08575 (tal2, tal1, sce3599), as in step 7 of reaction sequence 1.
10. From the product of step 8: Sedoheptulose 1,7-bisphosphate => Sedoheptulose 7-phosphate. Reaction R01845. No gene is listed for this step.
11. Sedoheptulose 7-phosphate + D-Glyceraldehyde 3-phosphate <=> D-Ribose 5-phosphate + D-Xylulose 5-phosphate. Reaction R01641 (tkt1, tkt2), as in step 6 of reaction sequence 1.
12. D-Ribose 5-phosphate <=> D-Ribulose 5-phosphate. Reaction R01056 (rpiA), as in step 5 of reaction sequence 1.
13. From the product of step 11: D-Xylulose 5-phosphate <=> D-Ribulose 5-phosphate. Reaction R01529 (rpe), as in step 4 of reaction sequence 1.
14. D-Ribulose 5-phosphate => D-Ribulose 1,5-bisphosphate. Reaction R01523. No gene is listed for this step.

## Reaction sequence 10 (genes listed for only part of it)
1. Acetyl-CoA <=> Pyruvate. Reaction R01196 or R10866. No gene is listed for this step.
2. Pyruvate => Phosphoenolpyruvate. ATP + Pyruvate + H2O <=> AMP + Phosphoenolpyruvate + Orthophosphate (R00199, EC 2.7.9.2). Catalysed by pyruvate, water dikinase: ppsA2 (sce4570). Alternatively: Reaction R00206 (ppdK), as in step 2 of reaction sequence 8.
3. Phosphoenolpyruvate => Oxaloacetate. Orthophosphate + Oxaloacetate <=> H2O + Phosphoenolpyruvate + CO2 (R00345, EC 4.1.1.31). Catalysed by phosphoenolpyruvate carboxylase: ppc (sce3427).
4. Oxaloacetate <=> (S)-Malate. Reaction R00342 (mdh), as in step 10 of reaction sequence 3.
5. (S)-Malate <=> Fumarate. Reaction R01082 (sce0357, fumC1, fumC2), as in step 9 of reaction sequence 3.
6. Fumarate <=> Succinate. Reaction R02164 (sdhA1, sdhA2, sdhB1, sdhB2, sdhC1, sdhC2), as in step 8 of reaction sequence 3.
7. Succinate <=> Succinyl-CoA. Reaction R00405 (sucD, sucC), as in step 7 of reaction sequence 3.
8. Succinyl-CoA <=> 2-Oxoglutarate. Reaction R01197. No gene is listed for this step.
9. 2-Oxoglutarate <=> Isocitrate. Reaction R00267 (icd2), as in step 3 of reaction sequence 3.
10. Isocitrate => cis-Aconitate. Reaction R01900 (aco, acnA), as in step 2 of reaction sequence 3.
11. cis-Aconitate => Citrate. Reaction R01325 (aco, acnA), as in step 2 of reaction sequence 3.
12. Citrate => (3S)-Citryl-CoA. Reaction R01322. No gene is listed for this step.
13. (3S)-Citryl-CoA => Oxaloacetate + Acetyl-CoA. Reaction R00354. No gene is listed for this step.

## Reaction sequence 11 (genes listed for only part of it)
1. Glycine => L-Serine. 5,10-Methylenetetrahydrofolate + Glycine + H2O <=> Tetrahydrofolate + L-Serine (R00945, EC 2.1.2.1). Catalysed by glycine hydroxymethyltransferase: glyA (sce6587).
2. L-Serine => Hydroxypyruvate. L-Serine + Glyoxylate <=> Hydroxypyruvate + Glycine (R00588, EC 2.6.1.45). Catalysed by alanine-glyoxylate transaminase / serine-glyoxylate transaminase / serine-pyruvate transaminase: sce0442.
3. Hydroxypyruvate => D-Glycerate. Reaction R01388. No gene is listed for this step.
4. D-Glycerate => 2-Phospho-D-glycerate. D-Glycerate + ATP <=> 2-Phospho-D-glycerate + ADP (R08572, EC 2.7.1.165). Catalysed by glycerate 2-kinase: sce2998.
5. 2-Phospho-D-glycerate <=> Phosphoenolpyruvate. Reaction R00658 (eno), as in step 9 of reaction sequence 2.
6. Phosphoenolpyruvate => Oxaloacetate. Reaction R00345 (ppc), as in step 3 of reaction sequence 10.
7. Oxaloacetate <=> (S)-Malate. Reaction R00342 (mdh), as in step 10 of reaction sequence 3.
8. (S)-Malate => L-Malyl-CoA. Reaction R01256. No gene is listed for this step.
9. L-Malyl-CoA <=> Glyoxylate. Reaction R00473. No gene is listed for this step.
10. Glyoxylate => Glycine. Reaction R00588 (sce0442), as in step 2 of reaction sequence 11.

## Reaction sequence 12 (genes listed for only part of it)
1. D-Gluconic acid => 2-Dehydro-3-deoxy-D-gluconate. Reaction R01538. No gene is listed for this step.
2. 2-Dehydro-3-deoxy-D-gluconate => 2-Dehydro-3-deoxy-6-phospho-D-gluconate. ATP + 2-Dehydro-3-deoxy-D-gluconate <=> ADP + 2-Dehydro-3-deoxy-6-phospho-D-gluconate (R01541, EC 2.7.1.45). Catalysed by 2-dehydro-3-deoxygluconokinase: sce1240, sce5155.
3. 2-Dehydro-3-deoxy-6-phospho-D-gluconate <=> D-Glyceraldehyde 3-phosphate + Pyruvate (R05605, EC 4.1.2.14). Catalysed by 2-dehydro-3-deoxyphosphogluconate aldolase / (4S)-4-hydroxy-2-oxoglutarate aldolase: kdgA1 (sce1239), kdgA2 (sce5154).
4. D-Glyceraldehyde 3-phosphate <=> 3-Phospho-D-glyceroyl phosphate. Reaction R01061 (gap), as in step 6 of reaction sequence 2.
5. 3-Phospho-D-glyceroyl phosphate <=> 3-Phospho-D-glycerate. Reaction R01512 (pgk), as in step 7 of reaction sequence 2.

## Reaction sequence 13 (genes listed for only part of it)
1. Propanoyl-CoA => (S)-Methylmalonyl-CoA. Reaction R01859. No gene is listed for this step.
2. (S)-Methylmalonyl-CoA => (R)-Methylmalonyl-CoA. (R)-Methylmalonyl-CoA <=> (S)-Methylmalonyl-CoA (R02765, EC 5.1.99.1). Catalysed by methylmalonyl-CoA/ethylmalonyl-CoA epimerase: epi (sce2715).
3. (R)-Methylmalonyl-CoA <=> Succinyl-CoA (R00833, EC 5.4.99.2). Catalysed by methylmalonyl-CoA mutase: mcm (sce2716); methylmalonyl-CoA mutase, N-terminal domain: sce7549; methylmalonyl-CoA mutase, C-terminal domain: sce1655.

## Further reactions
- Acetyl-CoA => Malonyl-CoA. ATP + Acetyl-CoA + HCO3- <=> ADP + Orthophosphate + Malonyl-CoA (R00742, EC 6.4.1.2). Catalysed by acetyl-CoA carboxylase, biotin carboxylase subunit: accC1 (sce3922); acetyl-CoA carboxylase carboxyl transferase subunit alpha: accA (sce7615); acetyl-CoA carboxylase carboxyl transferase subunit beta: accD (sce5786); acetyl-CoA carboxylase biotin carboxyl carrier protein: sce3699, accB (sce3923).
- 3-Hydroxypropionyl-CoA => Propenoyl-CoA. 3-Hydroxypropionyl-CoA <=> Propenoyl-CoA + H2O (R03045, EC 4.2.1.17). Catalysed by 3-hydroxyacyl-CoA dehydrogenase / enoyl-CoA hydratase / 3-hydroxybutyryl-CoA epimerase: sce0048.
- L-erythro-3-Methylmalyl-CoA <=> 2-Methylfumaryl-CoA. L-erythro-3-Methylmalyl-CoA <=> 2-Methylfumaryl-CoA + H2O (R05076, EC 4.2.1.148). Catalysed by 2-methylfumaryl-CoA hydratase: sce0588.
- Crotonoyl-CoA <=> (S)-3-Hydroxybutanoyl-CoA. (S)-3-Hydroxybutanoyl-CoA <=> Crotonoyl-CoA + H2O (R03026, EC 4.2.1.150, 4.2.1.17). Catalysed by short-chain-enoyl-CoA hydratase: unnamed protein product (sce0250); 3-hydroxyacyl-CoA dehydrogenase / enoyl-CoA hydratase / 3-hydroxybutyryl-CoA epimerase: sce0048.
- (S)-3-Hydroxybutanoyl-CoA <=> Acetoacetyl-CoA. (S)-3-Hydroxybutanoyl-CoA + NAD+ <=> Acetoacetyl-CoA + NADH + H+ (R01975, EC 1.1.1.35). Catalysed by 3-hydroxyacyl-CoA dehydrogenase / enoyl-CoA hydratase / 3-hydroxybutyryl-CoA epimerase: sce0048; 3-hydroxyacyl-CoA dehydrogenase: sce7555.
- Acetoacetyl-CoA <=> Acetyl-CoA. 2 Acetyl-CoA <=> CoA + Acetoacetyl-CoA (R00238, EC 2.3.1.9). Catalysed by acetyl-CoA C-acetyltransferase: pcaF (sce7105), sce7652.
- (2S)-Ethylmalonyl-CoA <=> (2R)-Ethylmalonyl-CoA (R09979, EC 5.1.99.1). Catalysed by methylmalonyl-CoA/ethylmalonyl-CoA epimerase: epi.
- (2S)-Methylsuccinyl-CoA => 2-Methylfumaryl-CoA. (2S)-Methylsuccinyl-CoA + Electron-transferring flavoprotein <=> 2-Methylfumaryl-CoA + Reduced electron-transferring flavoprotein (R09293, EC 1.3.8.12). Catalysed by (2S)-methylsuccinyl-CoA dehydrogenase: sce0587.
- Hydrogen peroxide => Oxygen. 2 Hydrogen peroxide <=> Oxygen + 2 H2O (R00009, EC 1.11.1.6). Catalysed by catalase: katE (sce2114).
- Glyoxylate + L-Glutamate => 2-Oxoglutarate + Glycine. Glycine + 2-Oxoglutarate <=> Glyoxylate + L-Glutamate (R00372, EC 2.6.1.44). Catalysed by alanine-glyoxylate transaminase / serine-glyoxylate transaminase / serine-pyruvate transaminase: sce0442.
- Glyoxylate => Glycine. L-Alanine + Glyoxylate <=> Pyruvate + Glycine (R00369, EC 2.6.1.44). Catalysed by alanine-glyoxylate transaminase / serine-glyoxylate transaminase / serine-pyruvate transaminase: sce0442.
- (S)-Malate <=> Pyruvate. (S)-Malate + NAD+ <=> Pyruvate + CO2 + NADH + H+ (R00214, EC 1.1.1.38). Catalysed by malate dehydrogenase (oxaloacetate-decarboxylating): maeB1 (sce5603).
- Acetate => Acetyl-CoA. ATP + Acetate + CoA <=> AMP + Diphosphate + Acetyl-CoA (R00235, EC 6.2.1.1). Catalysed by acetyl-CoA synthetase: acs (sce7927).
- 10-Formyltetrahydrofolate => 5,10-Methenyltetrahydrofolate. 5,10-Methenyltetrahydrofolate + H2O <=> 10-Formyltetrahydrofolate + H+ (R01655, EC 3.5.4.9). Catalysed by methylenetetrahydrofolate dehydrogenase (NADP+) / methenyltetrahydrofolate cyclohydrolase: folD1 (sce3713), folD2 (sce4073).
- 5,10-Methenyltetrahydrofolate => 5,10-Methylenetetrahydrofolate. 5,10-Methylenetetrahydrofolate + NADP+ <=> 5,10-Methenyltetrahydrofolate + NADPH (R01220, EC 1.5.1.5). Catalysed by methylenetetrahydrofolate dehydrogenase (NADP+) / methenyltetrahydrofolate cyclohydrolase: folD1, folD2.
- 5,10-Methylenetetrahydrofolate => 5-Methyltetrahydrofolate. 5-Methyltetrahydrofolate + NAD+ <=> 5,10-Methylenetetrahydrofolate + NADH + H+ (R07168, EC 1.5.1.54). Catalysed by methylenetetrahydrofolate reductase (NADH): sce8996.
- Propanoyl-CoA => Propenoyl-CoA. Electron-transferring flavoprotein + Propanoyl-CoA <=> Reduced electron-transferring flavoprotein + Propenoyl-CoA (R04432, EC 1.3.8.1). Catalysed by butyryl-CoA dehydrogenase: sce1166.
- 3-Oxopropanoate => Acetyl-CoA. 3-Oxopropanoate + CoA + NAD+ <=> Acetyl-CoA + CO2 + NADH + H+ (R00705, EC 1.2.1.18, 1.2.1.27). Catalysed by malonate-semialdehyde dehydrogenase (acetylating) / methylmalonate-semialdehyde dehydrogenase: mmsA (sce6401).
- 3-Oxopropanoate => Acetyl-CoA. 3-Oxopropanoate + CoA + NADP+ <=> Acetyl-CoA + CO2 + NADPH + H+ (R00706, EC 1.2.1.18). Catalysed by malonate-semialdehyde dehydrogenase (acetylating) / methylmalonate-semialdehyde dehydrogenase: mmsA.
- D-Ribose 5-phosphate <=> 5-Phospho-alpha-D-ribose 1-diphosphate. ATP + D-Ribose 5-phosphate <=> AMP + 5-Phospho-alpha-D-ribose 1-diphosphate (R01049, EC 2.7.6.1). Catalysed by ribose-phosphate pyrophosphokinase: prsA1 (sce6540), prsA2 (sce6934).
- 2-Oxoglutarate <=> L-Glutamate. L-Glutamate + NADP+ + H2O <=> 2-Oxoglutarate + Ammonia + NADPH + H+ (R00248, EC 1.4.1.3). Catalysed by glutamate dehydrogenase (NAD(P)+): gdhA1 (sce4305), gdhA2 (sce6195).
- (Z)-But-2-ene-1,2,3-tricarboxylate <=> (2S,3R)-3-Hydroxybutane-1,2,3-tricarboxylate. (2S,3R)-3-Hydroxybutane-1,2,3-tricarboxylate <=> (Z)-But-2-ene-1,2,3-tricarboxylate + H2O (R04425, EC 4.2.1.99). Catalysed by aconitate hydratase A / 2-methylisocitrate dehydratase: acnA.
- Pyruvate => Acetyl-CoA. Pyruvate + CoA + NAD+ <=> Acetyl-CoA + CO2 + NADH + H+ (R00209, EC 1.2.1.104). Catalysed by pyruvate dehydrogenase E1 component subunit alpha: pdhA (sce1571), aceE (sce3800), sce8001; pyruvate dehydrogenase E1 component subunit beta: pdhB1 (sce1570), pdhB2 (sce3801); dihydrolipoyl dehydrogenase: pdhD; pyruvate dehydrogenase E2 component (dihydrolipoyllysine-residue acetyltransferase): pdhC (sce1569), aceF1 (sce3802).
- Succinate semialdehyde <=> 4-Hydroxybutanoic acid. 4-Hydroxybutanoic acid + NAD+ <=> Succinate semialdehyde + NADH + H+ (R01644, EC 1.1.1.61). Catalysed by 4-hydroxybutyrate dehydrogenase: gbd (sce3952).
- Crotonoyl-CoA => Butanoyl-CoA. Butanoyl-CoA + NAD+ <=> Crotonoyl-CoA + NADH + H+ (R01171, EC 1.3.1.44). Catalysed by enoyl-[acyl-carrier protein] reductase / trans-2-enoyl-CoA reductase (NAD+): sce6077.
- Butanoyl-CoA => Crotonoyl-CoA. Butanoyl-CoA + FAD <=> FADH2 + Crotonoyl-CoA (R01175, EC 1.3.8.1). Catalysed by butyryl-CoA dehydrogenase: sce1166.
- (S)-3-Hydroxybutanoyl-CoA <=> Acetoacetyl-CoA. (S)-3-Hydroxybutanoyl-CoA + NADP+ <=> Acetoacetyl-CoA + NADPH + H+ (R01976, EC 1.1.1.157). Catalysed by 3-hydroxybutyryl-CoA dehydrogenase: unnamed protein product (sce0251), unnamed protein product (sce7905).
- 2-Oxoglutarate => Succinyl-CoA. 2-Oxoglutarate + CoA + NAD+ <=> Succinyl-CoA + CO2 + NADH + H+ (R08549, EC 1.2.1.105). Catalysed by 2-oxoglutarate dehydrogenase E1 component: sucA; dihydrolipoyl dehydrogenase: pdhD; 2-oxoglutarate dehydrogenase E2 component (dihydrolipoamide succinyltransferase): aceF2.
- alpha-D-Glucose 6-phosphate <=> beta-D-Fructose 6-phosphate (R02740, EC 5.3.1.9). Catalysed by glucose-6-phosphate isomerase: pgi.
- L-Serine => Ammonia + Pyruvate. L-Serine <=> Pyruvate + Ammonia (R00220, EC 4.3.1.17). Catalysed by L-serine dehydratase: sdaA (sce1868).
- Formate => CO2. Formate + NAD+ <=> H+ + CO2 + NADH (R00519, EC 1.17.1.9). Catalysed by formate dehydrogenase iron-sulfur subunit: sce8492.
- D-Gluconic acid => 6-Phospho-D-gluconate. ATP + D-Gluconic acid <=> ADP + 6-Phospho-D-gluconate (R01737, EC 2.7.1.12). Catalysed by gluconokinase: missed_out.
- Formaldehyde => Formate. S-(Hydroxymethyl)glutathione + NAD+ <=> S-Formylglutathione + NADH + H+ (R06983, EC 1.1.1.284). Catalysed by S-(hydroxymethyl)glutathione dehydrogenase / alcohol dehydrogenase: adh1 (sce0475), adh2 (sce2769).
- Links beta-D-Glucose and D-Glucono-1,5-lactone. beta-D-Glucose + NAD+ <=> D-Glucono-1,5-lactone + NADH + H+ (R01520, EC 1.1.1.47). Catalysed by glucose 1-dehydrogenase: fabG11 (sce6208), sce7442.
- D-Glucono-1,5-lactone => D-Gluconic acid. D-Glucono-1,5-lactone + H2O <=> D-Gluconic acid (R01519, EC 3.1.1.17). Catalysed by gluconolactonase: gnl1 (sce1826), sce3371, gnl2 (sce8236).
- Links beta-D-Glucose and D-Glucono-1,5-lactone. beta-D-Glucose + NADP+ <=> D-Glucono-1,5-lactone + NADPH + H+ (R01521, EC 1.1.1.47). Catalysed by glucose 1-dehydrogenase: fabG11, sce7442.

## Other genes on the map
- gcd (sce1528): glucose 1-dehydrogenase [K22969; EC 1.1.1.47]

Name of this pathway: Carbon metabolism - Sorangium cellulosum So ce56
KEGG pathway scl01200
Class: Pathway map

Carbon metabolism is the most basic aspect of life. This map presents an overall view of central carbon metabolism, where the number of carbons is shown for each compound denoted by a circle, excluding a cofactor (CoA, CoM, THF, or THMPT) that is replaced by an asterisk. The map contains carbon utilization pathways of glycolysis (map00010), pentose phosphate pathway (map00030), and citrate cycle (map00020), and six known carbon fixation pathways (map00710 and map00720) as well as some pathways of methane metabolism (map00680). The six carbon fixation pathways are: (1) reductive pentose phosphate cycle (Calvin cycle) in plants and cyanobacteria that perform oxygenic photosynthesis, (2) reductive citrate cycle in photosynthetic green sulfur bacteria and some chemolithoautotrophs, (3) 3-hydroxypropionate bi-cycle in photosynthetic green nonsulfur bacteria, two variants of 4-hydroxybutyrate pathways in Crenarchaeota called (4) hydroxypropionate-hydroxybutyrate cycle and (5) dicarboxylate-hydroxybutyrate cycle, and (6) reductive acetyl-CoA pathway in methanogenic bacteria.

## Modules complete in this genome
- Serine biosynthesis, glycerate-3P => serine (M00020)
- Cysteine biosynthesis, serine => cysteine (M00021)
- Citrate cycle, first carbon oxidation, oxaloacetate => 2-oxoglutarate (M00010)
- Citrate cycle, second carbon oxidation, 2-oxoglutarate => oxaloacetate (M00011)
- Glyoxylate cycle (M00012)
- Glycolysis, core module involving three-carbon compounds (M00002)
- Pentose phosphate pathway (Pentose phosphate cycle) (M00004)
- PRPP biosynthesis, ribose-5P => PRPP (M00005)
- Pentose phosphate pathway, oxidative phase, glucose-6P => ribulose-5P (M00006)
- Glycolysis (Embden-Meyerhof pathway), glucose => pyruvate (M00001)
- Pentose phosphate pathway, non-oxidative phase, fructose-6P => ribose-5P (M00007)
- Citrate cycle (TCA cycle, Krebs cycle) (M00009)
- Glycine cleavage system (M00621)
- CAM (Crassulacean acid metabolism), dark (M00168)
- Pyruvate oxidation, pyruvate => acetyl-CoA (M00307)
- CAM (Crassulacean acid metabolism), light (M00169)
